A KEGG organism pathway
Organism: Pseudomonas aeruginosa PAO581 (Prokaryotes > Bacteria > other Gammaproteobacteria > Pseudomonas)
Genes are placed on KEGG's reference pathway by orthology. The organism may not use every step.

Reaction sequence 1
1) L-Valine <=> 3-Methyl-2-oxobutanoic acid. L-Valine + 2-Oxoglutarate <=> 3-Methyl-2-oxobutanoic acid + L-Glutamate (R01214, EC 2.6.1.42). Catalysed by branched-chain amino acid aminotransferase: ilvE (M801_5051).
2) 3-Methyl-2-oxobutanoic acid => 2-Dehydropantoate. 5,10-Methylenetetrahydrofolate + 3-Methyl-2-oxobutanoic acid + H2O <=> Tetrahydrofolate + 2-Dehydropantoate (R01226, EC 2.1.2.11). Catalysed by 3-methyl-2-oxobutanoate hydroxymethyltransferase: panB (M801_4758), panB (M801_1642).
3) 2-Dehydropantoate <=> (R)-Pantoate. (R)-Pantoate + NADP+ <=> 2-Dehydropantoate + NADPH + H+ (R02472, EC 1.1.1.169). Catalysed by 2-dehydropantoate 2-reductase: M801_1799, M801_4407.
4) New starting compound: L-Aspartate => beta-Alanine. L-Aspartate <=> beta-Alanine + CO2 (R00489, EC 4.1.1.11). Catalysed by aspartate 1-decarboxylase: panD (M801_4760).
5) (R)-Pantoate + beta-Alanine => Pantothenate. ATP + (R)-Pantoate + beta-Alanine <=> AMP + Diphosphate + Pantothenate (R02473, EC 6.3.2.1). Catalysed by pantoate--beta-alanine ligase: panC (M801_4759).

Reaction sequence 2
1) Pantothenate => D-4'-Phosphopantothenate. ATP + Pantothenate <=> ADP + D-4'-Phosphopantothenate (R03018, EC 2.7.1.33). Catalysed by type III pantothenate kinase: coaX (M801_4281).
2) D-4'-Phosphopantothenate => (R)-4'-Phosphopantothenoyl-L-cysteine. CTP + D-4'-Phosphopantothenate + L-Cysteine <=> CMP + Diphosphate + (R)-4'-Phosphopantothenoyl-L-cysteine (R04231, EC 6.3.2.5). Catalysed by phosphopantothenoylcysteine decarboxylase / phosphopantothenate---cysteine ligase: coaBC (M801_5365).
3) (R)-4'-Phosphopantothenoyl-L-cysteine => Pantetheine 4'-phosphate. (R)-4'-Phosphopantothenoyl-L-cysteine <=> Pantetheine 4'-phosphate + CO2 (R03269, EC 4.1.1.36). Catalysed by phosphopantothenoylcysteine decarboxylase / phosphopantothenate---cysteine ligase: coaBC.
4) Pantetheine 4'-phosphate <=> Dephospho-CoA. ATP + Pantetheine 4'-phosphate <=> Diphosphate + Dephospho-CoA (R03035, EC 2.7.7.3). Catalysed by pantetheine-phosphate adenylyltransferase: coaD (M801_372).
5) Dephospho-CoA => CoA. ATP + Dephospho-CoA <=> ADP + CoA (R00130, EC 2.7.1.24). Catalysed by dephospho-CoA kinase: coaE (M801_4540).

Reaction sequence 3
1) Uracil <=> 5,6-Dihydrouracil. 5,6-Dihydrouracil + NAD+ <=> Uracil + NADH + H+ (R00977, EC 1.3.1.1). Catalysed by dihydropyrimidine dehydrogenase (NAD+) subunit PreT: M801_451; dihydropyrimidine dehydrogenase (NAD+) subunit PreA: M801_450.
2) 5,6-Dihydrouracil => 3-Ureidopropionate. 5,6-Dihydrouracil + H2O <=> 3-Ureidopropionate (R02269, EC 3.5.2.2). Catalysed by dihydropyrimidinase: hydA (M801_452).
3) 3-Ureidopropionate => beta-Alanine. 3-Ureidopropionate + H2O <=> beta-Alanine + CO2 + Ammonia (R00905, EC 3.5.1.6). Catalysed by beta-ureidopropionase / N-carbamoyl-L-amino-acid hydrolase: M801_454.
4) New starting compound: Thymine => (R)-5,6-Dihydrothymine. (R)-5,6-Dihydrothymine + NAD+ <=> Thymine + NADH + H+ (R11026, EC 1.3.1.1). Catalysed by dihydropyrimidine dehydrogenase (NAD+) subunit PreT: M801_451; dihydropyrimidine dehydrogenase (NAD+) subunit PreA: M801_450.
5) (R)-5,6-Dihydrothymine => (R)-3-Ureidoisobutyrate. (R)-5,6-Dihydrothymine + H2O <=> (R)-3-Ureidoisobutyrate (R03055, EC 3.5.2.2). Catalysed by dihydropyrimidinase: hydA.
6) (R)-3-Ureidoisobutyrate => (R)-3-Amino-2-methylpropanoate. (R)-3-Ureidoisobutyrate + H2O <=> (R)-3-Amino-2-methylpropanoate + CO2 + Ammonia (R04666, EC 3.5.1.6). Catalysed by beta-ureidopropionase / N-carbamoyl-L-amino-acid hydrolase: M801_454.

Further reactions
- 3-Aminopropanal => beta-Alanine. 3-Aminopropanal + NAD+ + H2O <=> beta-Alanine + NADH + H+ (R00904, EC 1.2.1.3). Catalysed by aldehyde dehydrogenase (NAD+): M801_4934.
- Pantetheine 4'-phosphate <=> Dephospho-CoA. Dephospho-CoA + H2O <=> Pantetheine 4'-phosphate + AMP (R03036, EC 3.6.1.9). Catalysed by nucleoside triphosphate diphosphatase: M801_967.
- Acyl-carrier protein => Pantetheine 4'-phosphate + Apo-[acyl-carrier protein]. Acyl-carrier protein + H2O <=> Pantetheine 4'-phosphate + Apo-[acyl-carrier protein] (R01623, EC 3.1.4.14). Catalysed by acyl carrier protein phosphodiesterase: M801_4361.
- Pyruvate => (S)-2-Acetolactate. (S)-2-Acetolactate + CO2 <=> 2 Pyruvate (R00226, EC 2.2.1.6). Catalysed by acetolactate synthase I/II/III large subunit: ilvB (M801_4724), M801_2098, M801_1457, M801_3494, M801_4178; acetolactate synthase I/III small subunit: ilvN (M801_4723).
- (S)-2-Acetolactate => (R)-2,3-Dihydroxy-3-methylbutanoate. (R)-2,3-Dihydroxy-3-methylbutanoate + NADP+ <=> (S)-2-Acetolactate + NADPH + H+ (R04439, EC 1.1.1.86). Catalysed by ketol-acid reductoisomerase: ilvC (M801_4722).
- (R)-2,3-Dihydroxy-3-methylbutanoate => 3-Methyl-2-oxobutanoic acid. (R)-2,3-Dihydroxy-3-methylbutanoate <=> 3-Methyl-2-oxobutanoic acid + H2O (R04441, EC 4.2.1.9). Catalysed by dihydroxy-acid dehydratase: ilvD (M801_362).
- Pantetheine => Pantetheine 4'-phosphate. ATP + Pantetheine <=> ADP + Pantetheine 4'-phosphate (R02971, EC 2.7.1.33). Catalysed by type III pantothenate kinase: coaX.
- N-((R)-Pantothenoyl)-L-cysteine => (R)-4'-Phosphopantothenoyl-L-cysteine. ATP + N-((R)-Pantothenoyl)-L-cysteine <=> ADP + (R)-4'-Phosphopantothenoyl-L-cysteine (R04391, EC 2.7.1.33). Catalysed by type III pantothenate kinase: coaX.

Compounds on the reference map, across all species
CoA; Pyruvate; L-Aspartate; Adenosine 3',5'-bisphosphate; L-Cysteine; beta-Alanine; Uracil; 3-Methyl-2-oxobutanoic acid; L-Valine; Acyl-carrier protein; 5,6-Dihydrouracil; (R)-Pantoate; Spermine; Pantetheine; Pantothenate; Dephospho-CoA; 2-Dehydropantoate; (R)-4-Dehydropantoate; (R)-3,3-Dimethylmalate; Pantetheine 4'-phosphate; 3-Ureidopropionate; D-4'-Phosphopantothenate; Apo-[acyl-carrier protein]; N-((R)-Pantothenoyl)-L-cysteine; (R)-2,3-Dihydroxy-3-methylbutanoate; (R)-4'-Phosphopantothenoyl-L-cysteine; 3-Aminopropanal; Pantothenol; (S)-2-Acetolactate; (R)-4-Phosphopantoate

Name of this pathway: Pantothenate and CoA biosynthesis - Pseudomonas aeruginosa PAO581
KEGG pathway paeo00770
Class: Metabolism > Metabolism of cofactors and vitamins

Modules complete in this genome
- Valine/isoleucine biosynthesis, pyruvate => valine / 2-oxobutanoate => isoleucine (M00019)
- Pyrimidine degradation, uracil => beta-alanine, thymine => 3-aminoisobutanoate (M00046)
- Pantothenate biosynthesis, valine/L-aspartate => pantothenate (M00119)
- Coenzyme A biosynthesis, pantothenate => CoA (M00120)

Related pathways
- Glycolysis / Gluconeogenesis; Pyrimidine metabolism; Alanine, aspartate and glutamate metabolism; Cysteine and methionine metabolism; Arginine and proline metabolism; beta-Alanine metabolism; Propanoate metabolism
